glycerol degradation I in an organism or community that the file does not name
Subsystem of bin_016 (David-Lee86/min-com-choc), a genome-scale metabolic model of an organism or community that the file does not name. It holds 3 reactions and 4 genes.

1. glycerol transport in/out via diffusion reversible
   glycerol [extracellular] -> glycerol [cytosol]

2. ATP:glycerol 3-phosphotransferase
   glycerol + ATP -> H+ + sn-glycerol 3-phosphate + ADP  (cytosol)
   Genes: (bin_016_contig15_9221_9802_+) or (bin_016_contig15_9851_10087_+) or (bin_016_contig15_9028_9183_+) or (bin_016_contig15_10123_10485_+)

3. DL-glycerol 3-phosphate oxidase (misleading)
   an electron-transfer quinone + sn-glycerol 3-phosphate -> an electron-transfer quinol + glycerone phosphate  (cytosol)